# Bacterial secretion system - Burkholderia cenocepacia J2315
KEGG pathway bcj03070
Organism: Burkholderia cenocepacia J2315 (Prokaryotes > Bacteria > Betaproteobacteria > Burkholderia)
Genes are placed on KEGG's reference pathway by orthology. The organism may not use every step.
Class: Environmental Information Processing > Membrane transport

## Genes
* BCAM1316: transport system outer membrane protein [K12340]
* BCAM1866: outer membrane efflux protein [K12340]
* bcscC (BCAM2055): type III secretion system protein [K03219]
* bcscJ (BCAM2051): type III secretion system protein [K03222]
* bcscR (BCAM2041): type III secretion system protein [K03226]
* bcscS (BCAM2056): type III secretion system protein [K03227]
* bcscT (BCAM2046): type III secretion system protein [K03228]
* bcscU (BCAM2045): type III secretion system protein [K03229]
* bcscV (BCAM2057): type III secretion system protein [K03230]
* bcscN (BCAM2048): type III secretion ssytem protein [K03224; EC 7.4.2.8]
* bcscQ (BCAM2040): type III secretion system protein [K03225]
* bcscL (BCAM2049): type III secretion system protein [K03223]
* gspD (BCAL3527): type II secretion system protein [K02453]
* gspC (BCAL3524): putative type II secretion system protein [K02452]
* gspF (BCAL3525): type II secretion system protein F [K02455]
* gspG (BCAL3523): type II secretion system protein G [K02456]
* gspH (BCAL3522): type II secretion system protein H [K02457]
* gspI (BCAL3521): type II secretion system protein I [K02458]
* gspJ (BCAL3520): type II secretion system protein J [K02459]
* gspK (BCAL3519): type II secretion system protein K [K02460]
* gspM (BCAL3516): type II secretion system protein M [K02462]
* gspE (BCAL3526): type II secretion system protein E [K02454; EC 7.4.2.8]
* secD (BCAL3306): putative protein-export membrane protein SecD [K03072]
* secF (BCAL3307): putative protein-export membrane protein SecF [K03074]
* secE (BCAL0220): preprotein translocase SecE subunit [K03073]
* secG (BCAL2345): protein-export membrane protein SecG [K03075]
* secY (BCAL0254): preprotein translocase SecY subunit [K03076]
* BCAL3305: preprotein translocase subunit [K03210]
* BCAL0426: putative membrane protein [K03217]
* secA (BCAL3453): preprotein translocase SecA subunit [K03070; EC 7.4.2.8]
* BCAL0793: putative cell division protein [K03110]
* secB (BCAL0742): protein-export protein SecB [K03071]
* ffh (BCAL3433): signal recognition particle protein [K03106; EC 3.6.5.4]
* tatA (BCAL0323): Sec-independent protein translocase protein TatA [K03116]
* tatB (BCAL0324): Sec-independent protein translocase protein TatB [K03117]
* tatC (BCAL0325): Sec-independent protein translocase protein TatC [K03118]
* BCAM0324: putative type IV secretion system protein VirB1 [K03194]
* virB1 (BCAM2042): type III secretion system protein [K03194]
* BCAM0325: putative type IV secretion system protein VirB2 [K03197]
* BCAM0326: putative type IV secretion system protein VirB3 [K03198]
* BCAM0329: putative exported protein [K03200]
* BCAM0332: putative type IV secretion system protein VirB9 [K03204]
* BCAM0328: putative type IV secretion system protein VirB6 [K03201]
* BCAM0331: putative type IV secretion system protein VirB8 [K03203]
* BCAM0333: putative type IV secretion system protein VirB10 [K03195]
* BCAM0327: putative type IV secretion system protein VirB4 [K03199; EC 7.4.2.8]
* BCAM0334: putative type IV secretion system protein VirB11 [K03196; EC 7.4.2.8]
* BCAL1165: conserved hypothetical protein [K11904]
* BCAL1294: conserved hypothetical protein [K11904]
* BCAL1359: conserved hypothetical protein [K11904]
* BCAL2503: conserved hypothetical protein [K11904]
* BCAM0148: conserved hypothetical protein [K11904]
* BCAM2254: putative exported protein [K11904]
* BCAS0667: conserved hypothetical protein [K11904]
* BCAL0343: putative type VI secretion system protein TssD [K11903]
* BCAL0339: putative type VI secretion system protein TssJ [K11906]
* BCAL0351: putative type VI secretion system protein TssM [K11891]
* BCAL0337: putative type VI secretion system protein TssL [K11892]
* clpB (BCAL0347): putative type VI secretion system protein TssH [K11907]
